One subsystem of SRR9221915.asm1 (Gibbons-Lab/2021_microbiome_course_data), a genome-scale metabolic model of an organism or community that the file does not name: 41 reactions and 52 genes.
The model file names no subsystems; reactions are grouped by the subsystem or pathway that their identifiers have in BiGG, VMH, KEGG or MetaCyc, so a group may be only a fragment of its pathway.

1. Copper (Cu+2) ABC transporter (periplasm), EC 3.6.3.4
   ATP [cytosol] + Copper [cytosol] + H2O [cytosol] => ADP [cytosol] + Copper [periplasm] + H+ [cytosol] + Phosphate [cytosol]
   Genes: k141_15_98 or k141_54_43

2. Iron transport from ferric-dicitrate via ABC system (periplasm)
   ATP [cytosol] + Fe(III)dicitrate [periplasm] + H2O [cytosol] => ADP [cytosol] + 2 Citrate [cytosol] + Iron (Fe3+) [cytosol] + H+ [cytosol] + Phosphate [cytosol]
   Genes: k141_19_6 or k141_37_13 or (k141_19_7 and k141_37_12 and k141_37_13) or (k141_37_12 and k141_37_13 and k141_37_18)

3. Fe-enterobactin transport via ABC system (periplasm), EC 3.6.3.34
   ATP [cytosol] + Fe-enterobactin [periplasm] + H2O [cytosol] => ADP [cytosol] + Fe-enterobactin [cytosol] + H+ [cytosol] + Phosphate [cytosol]
   Genes: (k141_19_6 and k141_19_7 and k141_37_18) or (k141_19_7 and k141_37_13 and k141_37_18)

4. Fe-enterobactin reduction (Fe(III)-unloading)
   FADH2 + 2 Fe-enterobactin => 2 Enterochelin + FAD + 2 Fe2+ + 2 H+  (cytosol)

5. Iron (Fe+2) transport out via proton antiport (periplasm)
   Fe2+ [cytosol] + H+ [periplasm] => Fe2+ [periplasm] + H+ [cytosol]
   Genes: k141_15_89

6. Iron (II) transport via ABC system (periplasm)
   ATP [cytosol] + Fe2+ [periplasm] + H2O [cytosol] => ADP [cytosol] + Fe2+ [cytosol] + H+ [cytosol] + Phosphate [cytosol]
   Genes: k141_15_100 or k141_17_60 or k141_47_29

7. Ferroxidase, EC 1.16.3.1
   4 Fe2+ + 4 H+ + O2 => 4 Iron (Fe3+) + 2 H2O  (cytosol)
   Genes: k141_62_28

8. Iron (II) transport in via proton symport (periplasm)
   Fe2+ [periplasm] + H+ [periplasm] => Fe2+ [cytosol] + H+ [cytosol]
   Genes: k141_62_90

9. Ferroxidase, EC 1.16.3.1
   4 Fe2+ + 4 H+ + O2 => 4 Iron (Fe3+) + 2 H2O  (periplasm)

10. Iron (III) transport via ABC system (periplasm to cytoplasm), EC 3.6.3.30
   ATP [cytosol] + Iron (Fe3+) [periplasm] + H2O [cytosol] => ADP [cytosol] + Iron (Fe3+) [cytosol] + H+ [cytosol] + Phosphate [cytosol]
   Genes: k141_15_44 or k141_18_17

11. Enterochelin transport (secretion periplasm)
   Enterochelin [periplasm] + H+ [periplasm] => Enterochelin [extracellular space] + H+ [cytosol]

12. Hydrogen sulfide oxidation
   Hydrogen sulfide + 2 O2 => 2 H+ + Sulfate  (cytosol)
   Genes: none (spontaneous)

13. Mercury (Hg+2) ABC transporter (periplasm)
   ATP [cytosol] + H2O [cytosol] + Mercury charged 2 [cytosol] => ADP [cytosol] + H+ [cytosol] + Mercury charged 2 [periplasm] + Phosphate [cytosol]
   Genes: k141_15_98

14. Mercury (Hg+2) transport out via proton antiport (periplasm)
   H+ [periplasm] + Mercury charged 2 [cytosol] => H+ [cytosol] + Mercury charged 2 [periplasm]
   Genes: k141_15_89

15. Magnesium (Mg+2) ABC transporter (ubtake, periplasm), EC 3.6.3.2
   ATP [cytosol] + H2O [cytosol] + Magnesium [periplasm] => ADP [cytosol] + H+ [cytosol] + Magnesium [cytosol] + Phosphate [cytosol]
   Genes: k141_26_7 or k141_39_246 or (k141_47_137 and k141_54_403)

16. Sodium transport out via proton antiport (cytoplasm to periplasm)
   H+ [periplasm] + Sodium [cytosol] => H+ [cytosol] + Sodium [periplasm]
   Genes: k141_10_13 or k141_19_76 or k141_47_38 or k141_62_55

17. Ammonia reversible transport (periplasm)
   Ammonium [periplasm] <=> Ammonium [cytosol]
   Genes: k141_47_21 (can also be spontaneous)

18. O2 transport via diffusion (periplasm)
   O2 [periplasm] <=> O2 [cytosol]
   Genes: none (spontaneous)

19. Phosphate export via facillated diffusion (periplasm)
   Phosphate [cytosol] => Phosphate [periplasm]
   Genes: k141_15_78

20. Phosphate transport via ABC system (uptake, periplasm), EC 3.6.3.27
   ATP [cytosol] + H2O [cytosol] + Phosphate [periplasm] => ADP [cytosol] + H+ [cytosol] + 2 Phosphate [cytosol]
   Genes: (k141_54_73 and k141_54_75) or (k141_54_73 and k141_54_74 and k141_54_75)

21. Salmochelin S4 Fe III transport via ABC system periplasm
   ATP [cytosol] + H2O [cytosol] + Salmochelin-S4-Fe-III [periplasm] => ADP [cytosol] + H+ [cytosol] + Phosphate [cytosol] + Salmochelin-S4-Fe-III [cytosol]
   Genes: (k141_19_6 and k141_19_7 and k141_37_18) or (k141_19_7 and k141_37_13 and k141_37_18)

22. Salmochelin S4 Fe III reduction Fe III unloading
   Reduced FMN + 2 Salmochelin-S4-Fe-III => 2 Fe2+ + FMN C17H19N4O9P + 4 H+ + 2 Salmochelin-S4  (cytosol)

23. Salmochelin S4 transport secretion periplasm
   H+ [periplasm] + Salmochelin-S4 [periplasm] => H+ [cytosol] + Salmochelin-S4 [extracellular space]

24. Sulfate transport via ABC system (periplasm), EC 3.6.3.25
   ATP [cytosol] + H2O [cytosol] + Sulfate [periplasm] => ADP [cytosol] + H+ [cytosol] + Phosphate [cytosol] + Sulfate [cytosol]
   Genes: k141_15_44 or k141_18_17 or k141_25_109 or (k141_15_44 and k141_18_17) or (k141_15_44 and k141_47_80) or (k141_18_17 and k141_62_60)

25. Cadmium (Cd+2) ABC transporter (periplasm), EC 3.6.3.3, 3.6.3.46
   ATP [cytosol] + Cadmium [cytosol] + H2O [cytosol] => ADP [cytosol] + Cadmium [periplasm] + H+ [cytosol] + Phosphate [cytosol]
   Genes: k141_15_98

26. Cadmium (+2) transport in via permease (no H+)
   Cadmium [periplasm] => Cadmium [cytosol]

27. Cadmium (Cd+2) transport out via proton antiport (periplasm)
   Cadmium [cytosol] + H+ [periplasm] => Cadmium [periplasm] + H+ [cytosol]
   Genes: k141_15_89

28. Cobalt (Co+2) ABC transporter (periplasm)
   ATP [cytosol] + Co2+ [cytosol] + H2O [cytosol] => ADP [cytosol] + Co2+ [periplasm] + H+ [cytosol] + Phosphate [cytosol]
   Genes: k141_15_98 or (k141_54_33 and k141_54_34 and k141_54_35)

29. Cobalt II transport via ABC system periplasm I
   ATP [cytosol] + Co2+ [periplasm] + H2O [cytosol] => ADP [cytosol] + Co2+ [cytosol] + H+ [cytosol] + Phosphate [cytosol]
   Genes: k141_54_33 or (k141_54_33 and k141_54_34 and k141_54_35)

30. Cobalt (Co+2) transport out via proton antiport (periplasm)
   Co2+ [cytosol] + H+ [periplasm] => Co2+ [periplasm] + H+ [cytosol]
   Genes: k141_15_89

31. Potassium ABC transporter (periplasm), EC 3.6.3.10, 3.6.3.12
   ATP [cytosol] + H2O [cytosol] + Potassium [periplasm] => ADP [cytosol] + H+ [cytosol] + Potassium [cytosol] + Phosphate [cytosol]
   Genes: (k141_22_7 and k141_22_8) or (k141_22_6 and k141_22_7 and k141_22_8) or (k141_22_5 and k141_22_6 and k141_22_7 and k141_22_8)

32. Potassium transport out via proton antiport (periplasm)
   H+ [periplasm] + Potassium [cytosol] => H+ [cytosol] + Potassium [periplasm]
   Genes: k141_19_76 or k141_47_38 or k141_62_55 or (k141_54_97 and k141_62_36 and k141_62_41)

33. Potassium transport in via proton symport (periplasm)
   H+ [periplasm] + Potassium [periplasm] => H+ [cytosol] + Potassium [cytosol]
   Genes: k141_37_2 or k141_54_91 or (k141_37_2 and k141_37_4) or (k141_37_2 and k141_59_35) or (k141_37_2 and k141_37_4 and k141_59_35)

34. Manganese (Mn+2) transport out via proton antiport (periplasm)
   H+ [periplasm] + Manganese [cytosol] => H+ [cytosol] + Manganese [periplasm]
   Genes: k141_15_89

35. Manganese Mn2 transport via ABC system periplasm, EC 3.6.3.35
   ATP [cytosol] + H2O [cytosol] + Manganese [periplasm] => ADP [cytosol] + H+ [cytosol] + Manganese [cytosol] + Phosphate [cytosol]
   Genes: k141_47_29 or (k141_47_29 and k141_47_30)

36. Nickle (Ni+2) ABC transporter (periplasm), EC 3.6.3.24
   ATP [cytosol] + H2O [cytosol] + Nickel [cytosol] => ADP [cytosol] + H+ [cytosol] + Nickel [periplasm] + Phosphate [cytosol]
   Genes: k141_15_98 or k141_59_36

37. Nickel transport via ABC system (uptake, periplasm), EC 3.6.3.24
   ATP [cytosol] + H2O [cytosol] + Nickel [periplasm] => ADP [cytosol] + H+ [cytosol] + Nickel [cytosol] + Phosphate [cytosol]
   Genes: k141_39_124 or k141_39_246 or k141_54_33 or (k141_54_33 and k141_54_34 and k141_54_35) or (k141_15_92 and k141_15_93 and k141_15_94 and k141_59_36) or (k141_15_92 and k141_15_94 and k141_59_33 and k141_59_36)

38. Nickle (Ni+2) transport out via proton antiport (periplasm)
   H+ [periplasm] + Nickel [cytosol] => H+ [cytosol] + Nickel [periplasm]
   Genes: k141_15_89

39. Zinc (Zn+2) ABC transporter, efflux (periplasm), EC 3.6.3.5
   ATP [cytosol] + H2O [cytosol] + Zinc [cytosol] => ADP [cytosol] + H+ [cytosol] + Phosphate [cytosol] + Zinc [periplasm]
   Genes: k141_15_98

40. Zinc (Zn+2) transport via ABC system (periplasm), EC 3.6.3.5
   ATP [cytosol] + H2O [cytosol] + Zinc [periplasm] => ADP [cytosol] + H+ [cytosol] + Phosphate [cytosol] + Zinc [cytosol]
   Genes: k141_47_29 or k141_47_30 or (k141_47_29 and k141_47_30)

41. Zinc (Zn+2) transport out via proton antiport (periplasm)
   H+ [periplasm] + Zinc [cytosol] => H+ [cytosol] + Zinc [periplasm]
   Genes: k141_15_89

Genes: k141_15_98, k141_15_89, k141_54_33, k141_54_34, k141_54_35, k141_54_43, k141_15_100, k141_17_60, k141_47_29, k141_62_90, k141_19_6, k141_37_13, k141_19_7, k141_37_12, k141_37_18, k141_15_44, k141_18_17, k141_62_28, k141_22_7, k141_22_8, k141_22_6, k141_22_5, k141_37_2, k141_54_91, k141_37_4, k141_59_35, k141_19_76, k141_47_38, k141_62_55, k141_54_97, k141_62_36, k141_62_41, k141_26_7, k141_39_246, k141_47_137, k141_54_403, k141_47_30, k141_10_13, k141_47_21, k141_59_36, k141_39_124, k141_15_92, k141_15_93, k141_15_94, k141_59_33, k141_15_78, k141_54_73, k141_54_75, k141_54_74, k141_25_109, k141_47_80, k141_62_60

Subsystem: Inorganic Ion Transport and Metabolism